One subsystem of ecModel (SysBioChalmers/EnzymeConstrained_humanModels), a genome-scale metabolic model of Homo sapiens: 261 reactions and 17 genes (part 2 of 2).

134. (No4)
   0.0015694 prot_Q9C0J1 [extracellular] + pmet_HMR_7344 [Golgi apparatus] -> H+ [Golgi apparatus] + keratan sulfate I biosynthesis, precursor 10 [Golgi apparatus] + UDP [Golgi apparatus]
   Genes: B3GNT4

135. (No5)
   0.00029869 prot_Q7Z7M8 [extracellular] + pmet_HMR_7344 [Golgi apparatus] -> H+ [Golgi apparatus] + keratan sulfate I biosynthesis, precursor 10 [Golgi apparatus] + UDP [Golgi apparatus]
   Genes: B3GNT8

136. (No6)
   0.0015694 prot_Q9Y2A9 [extracellular] + pmet_HMR_7344 [Golgi apparatus] -> H+ [Golgi apparatus] + keratan sulfate I biosynthesis, precursor 10 [Golgi apparatus] + UDP [Golgi apparatus]
   Genes: B3GNT3

137. (No2)
   5.4616e-08 prot_O60909 [extracellular] + pmet_HMR_7343 [Golgi apparatus] -> H+ [Golgi apparatus] + keratan sulfate I biosynthesis, precursor 9 [Golgi apparatus] + UDP [Golgi apparatus]
   Genes: B4GALT2

138. (No3)
   5.4616e-08 prot_O43286 [extracellular] + pmet_HMR_7343 [Golgi apparatus] -> H+ [Golgi apparatus] + keratan sulfate I biosynthesis, precursor 9 [Golgi apparatus] + UDP [Golgi apparatus]
   Genes: B4GALT5

139. (No4)
   5.4616e-08 prot_O60512 [extracellular] + pmet_HMR_7343 [Golgi apparatus] -> H+ [Golgi apparatus] + keratan sulfate I biosynthesis, precursor 9 [Golgi apparatus] + UDP [Golgi apparatus]
   Genes: B4GALT3

140. (No2)
   0.00029869 prot_O43505 [extracellular] + pmet_HMR_7341 [Golgi apparatus] -> H+ [Golgi apparatus] + keratan sulfate I biosynthesis, precursor 7 [Golgi apparatus] + UDP [Golgi apparatus]
   Genes: B4GAT1

141. (No3)
   0.00029869 prot_Q67FW5 [extracellular] + pmet_HMR_7341 [Golgi apparatus] -> H+ [Golgi apparatus] + keratan sulfate I biosynthesis, precursor 7 [Golgi apparatus] + UDP [Golgi apparatus]
   Genes: QTGAL

142. (No4)
   0.0015694 prot_Q9C0J1 [extracellular] + pmet_HMR_7341 [Golgi apparatus] -> H+ [Golgi apparatus] + keratan sulfate I biosynthesis, precursor 7 [Golgi apparatus] + UDP [Golgi apparatus]
   Genes: B3GNT4

143. (No5)
   0.00029869 prot_Q7Z7M8 [extracellular] + pmet_HMR_7341 [Golgi apparatus] -> H+ [Golgi apparatus] + keratan sulfate I biosynthesis, precursor 7 [Golgi apparatus] + UDP [Golgi apparatus]
   Genes: B3GNT8

144. (No6)
   0.0015694 prot_Q9Y2A9 [extracellular] + pmet_HMR_7341 [Golgi apparatus] -> H+ [Golgi apparatus] + keratan sulfate I biosynthesis, precursor 7 [Golgi apparatus] + UDP [Golgi apparatus]
   Genes: B3GNT3

145. (No2)
   5.4616e-08 prot_O60909 [extracellular] + pmet_HMR_7340 [Golgi apparatus] -> H+ [Golgi apparatus] + keratan sulfate I biosynthesis, precursor 6 [Golgi apparatus] + UDP [Golgi apparatus]
   Genes: B4GALT2

146. (No3)
   5.4616e-08 prot_O43286 [extracellular] + pmet_HMR_7340 [Golgi apparatus] -> H+ [Golgi apparatus] + keratan sulfate I biosynthesis, precursor 6 [Golgi apparatus] + UDP [Golgi apparatus]
   Genes: B4GALT5

147. (No4)
   5.4616e-08 prot_O60512 [extracellular] + pmet_HMR_7340 [Golgi apparatus] -> H+ [Golgi apparatus] + keratan sulfate I biosynthesis, precursor 6 [Golgi apparatus] + UDP [Golgi apparatus]
   Genes: B4GALT3

148. (No2)
   0.00029869 prot_O43505 [extracellular] + pmet_HMR_7338 [Golgi apparatus] -> H+ [Golgi apparatus] + keratan sulfate I biosynthesis, precursor 4 [Golgi apparatus] + UDP [Golgi apparatus]
   Genes: B4GAT1

149. (No3)
   0.00029869 prot_Q67FW5 [extracellular] + pmet_HMR_7338 [Golgi apparatus] -> H+ [Golgi apparatus] + keratan sulfate I biosynthesis, precursor 4 [Golgi apparatus] + UDP [Golgi apparatus]
   Genes: QTGAL

150. (No4)
   0.0015694 prot_Q9C0J1 [extracellular] + pmet_HMR_7338 [Golgi apparatus] -> H+ [Golgi apparatus] + keratan sulfate I biosynthesis, precursor 4 [Golgi apparatus] + UDP [Golgi apparatus]
   Genes: B3GNT4

151. (No5)
   0.00029869 prot_Q7Z7M8 [extracellular] + pmet_HMR_7338 [Golgi apparatus] -> H+ [Golgi apparatus] + keratan sulfate I biosynthesis, precursor 4 [Golgi apparatus] + UDP [Golgi apparatus]
   Genes: B3GNT8

152. (No6)
   0.0015694 prot_Q9Y2A9 [extracellular] + pmet_HMR_7338 [Golgi apparatus] -> H+ [Golgi apparatus] + keratan sulfate I biosynthesis, precursor 4 [Golgi apparatus] + UDP [Golgi apparatus]
   Genes: B3GNT3

153. (No2)
   5.4616e-08 prot_O60909 [extracellular] + pmet_HMR_7337 [Golgi apparatus] -> H+ [Golgi apparatus] + keratan sulfate I biosynthesis, precursor 3 [Golgi apparatus] + UDP [Golgi apparatus]
   Genes: B4GALT2

154. (No3)
   5.4616e-08 prot_O43286 [extracellular] + pmet_HMR_7337 [Golgi apparatus] -> H+ [Golgi apparatus] + keratan sulfate I biosynthesis, precursor 3 [Golgi apparatus] + UDP [Golgi apparatus]
   Genes: B4GALT5

155. (No4)
   5.4616e-08 prot_O60512 [extracellular] + pmet_HMR_7337 [Golgi apparatus] -> H+ [Golgi apparatus] + keratan sulfate I biosynthesis, precursor 3 [Golgi apparatus] + UDP [Golgi apparatus]
   Genes: B4GALT3

156. (No2)
   0.00029869 prot_O43505 [extracellular] + pmet_HMR_7336 [Golgi apparatus] -> H+ [Golgi apparatus] + keratan sulfate I biosynthesis, precursor 2 [Golgi apparatus] + UDP [Golgi apparatus]
   Genes: B4GAT1

157. (No3)
   0.00029869 prot_Q67FW5 [extracellular] + pmet_HMR_7336 [Golgi apparatus] -> H+ [Golgi apparatus] + keratan sulfate I biosynthesis, precursor 2 [Golgi apparatus] + UDP [Golgi apparatus]
   Genes: QTGAL

158. (No4)
   0.0015694 prot_Q9C0J1 [extracellular] + pmet_HMR_7336 [Golgi apparatus] -> H+ [Golgi apparatus] + keratan sulfate I biosynthesis, precursor 2 [Golgi apparatus] + UDP [Golgi apparatus]
   Genes: B3GNT4

159. (No5)
   0.00029869 prot_Q7Z7M8 [extracellular] + pmet_HMR_7336 [Golgi apparatus] -> H+ [Golgi apparatus] + keratan sulfate I biosynthesis, precursor 2 [Golgi apparatus] + UDP [Golgi apparatus]
   Genes: B3GNT8

160. (No6)
   0.0015694 prot_Q9Y2A9 [extracellular] + pmet_HMR_7336 [Golgi apparatus] -> H+ [Golgi apparatus] + keratan sulfate I biosynthesis, precursor 2 [Golgi apparatus] + UDP [Golgi apparatus]
   Genes: B3GNT3

161. (No2)
   pmet_HMR_7335 [Golgi apparatus] + 8.6806e-06 prot_Q11203 [extracellular] -> CMP [Golgi apparatus] + H+ [Golgi apparatus] + keratan sulfate I biosynthesis, precursor 1 [Golgi apparatus]
   Genes: ST3GAL3

162. (arm)
   CMP-N-acetylneuraminate + core 2 -> pmet_HMR_7442  (Golgi apparatus)
   Genes: ST3GAL1 or ST3GAL4 or ST3GAL2

163. (No1)
   8.6806e-06 prot_Q11201 [extracellular] + pmet_HMR_7442 [Golgi apparatus] -> CMP [Golgi apparatus] + H+ [Golgi apparatus] + keratan sulfate II biosynthesis, precursor 1 [Golgi apparatus]
   Genes: ST3GAL1

164. (arm)
   keratan sulfate II biosynthesis, precursor 1 + UDP-galactose -> pmet_HMR_7443  (Golgi apparatus)
   Genes: B4GALT1 or B4GALT2 or B4GALT5 or B4GALT3

165. (No1)
   5.4616e-08 prot_P15291 [extracellular] + pmet_HMR_7443 [Golgi apparatus] -> H+ [Golgi apparatus] + keratan sulfate II biosynthesis, precursor 2 [Golgi apparatus] + UDP [Golgi apparatus]
   Genes: B4GALT1

166. (arm)
   keratan sulfate II biosynthesis, precursor 2 + UDP-N-acetylglucosamine -> pmet_HMR_7444  (Golgi apparatus)
   Genes: B3GNT2 or B4GAT1 or QTGAL or B3GNT4 or B3GNT8 or B3GNT3

167. (No1)
   0.0015694 prot_Q9NY97 [extracellular] + pmet_HMR_7444 [Golgi apparatus] -> H+ [Golgi apparatus] + keratan sulfate II biosynthesis, precursor 3 [Golgi apparatus] + UDP [Golgi apparatus]
   Genes: B3GNT2

168. (arm)
   keratan sulfate II biosynthesis, precursor 3 + UDP-galactose -> pmet_HMR_7445  (Golgi apparatus)
   Genes: B4GALT1 or B4GALT2 or B4GALT5 or B4GALT3

169. (No1)
   5.4616e-08 prot_P15291 [extracellular] + pmet_HMR_7445 [Golgi apparatus] -> H+ [Golgi apparatus] + keratan sulfate II biosynthesis, precursor 4 [Golgi apparatus] + UDP [Golgi apparatus]
   Genes: B4GALT1

170. (arm)
   keratan sulfate II biosynthesis, precursor 4 + UDP-N-acetylglucosamine -> pmet_HMR_7446  (Golgi apparatus)
   Genes: B3GNT2 or B4GAT1 or QTGAL or B3GNT4 or B3GNT8 or B3GNT3

171. (No1)
   0.0015694 prot_Q9NY97 [extracellular] + pmet_HMR_7446 [Golgi apparatus] -> H+ [Golgi apparatus] + keratan sulfate II biosynthesis, precursor 5 [Golgi apparatus] + UDP [Golgi apparatus]
   Genes: B3GNT2

172. (No1)
   keratan sulfate II biosynthesis, precursor 5 [Golgi apparatus] + PAPS [Golgi apparatus] + 0.00053419 prot_Q9Y4C5 [extracellular] -> H+ [Golgi apparatus] + keratan sulfate II biosynthesis, precursor 6 [Golgi apparatus] + PAP [Golgi apparatus]
   Genes: CHST2

173. (arm)
   keratan sulfate II biosynthesis, precursor 6 + UDP-galactose -> pmet_HMR_7448  (Golgi apparatus)
   Genes: B4GALT1 or B4GALT2 or B4GALT5 or B4GALT3

174. (No1)
   5.4616e-08 prot_P15291 [extracellular] + pmet_HMR_7448 [Golgi apparatus] -> H+ [Golgi apparatus] + keratan sulfate II biosynthesis, precursor 7 [Golgi apparatus] + UDP [Golgi apparatus]
   Genes: B4GALT1

175. (arm)
   keratan sulfate II biosynthesis, precursor 7 + UDP-N-acetylglucosamine -> pmet_HMR_7449  (Golgi apparatus)
   Genes: B3GNT2 or B4GAT1 or QTGAL or B3GNT4 or B3GNT8 or B3GNT3

176. (No1)
   0.0015694 prot_Q9NY97 [extracellular] + pmet_HMR_7449 [Golgi apparatus] -> H+ [Golgi apparatus] + keratan sulfate II biosynthesis, precursor 8 [Golgi apparatus] + UDP [Golgi apparatus]
   Genes: B3GNT2

177. (No1)
   keratan sulfate II biosynthesis, precursor 8 [Golgi apparatus] + PAPS [Golgi apparatus] + 0.00053419 prot_Q9Y4C5 [extracellular] -> H+ [Golgi apparatus] + keratan sulfate II biosynthesis, precursor 9 [Golgi apparatus] + PAP [Golgi apparatus]
   Genes: CHST2

178. (arm)
   keratan sulfate II biosynthesis, precursor 9 + UDP-galactose -> pmet_HMR_7451  (Golgi apparatus)
   Genes: B4GALT1 or B4GALT2 or B4GALT5 or B4GALT3

179. (No1)
   5.4616e-08 prot_P15291 [extracellular] + pmet_HMR_7451 [Golgi apparatus] -> H+ [Golgi apparatus] + keratan sulfate II biosynthesis, precursor 10 [Golgi apparatus] + UDP [Golgi apparatus]
   Genes: B4GALT1

180. (arm)
   keratan sulfate II biosynthesis, precursor 10 + PAPS -> pmet_HMR_7452  (Golgi apparatus)
   Genes: CHST3 or CHST7

181. (No1)
   1.0769 prot_Q7LGC8 [extracellular] + pmet_HMR_7452 [Golgi apparatus] -> H+ [Golgi apparatus] + keratan sulfate II (core 2-linked) [Golgi apparatus] + PAP [Golgi apparatus]
   Genes: CHST3

182. (No2)
   1.0769 prot_Q9NS84 [extracellular] + pmet_HMR_7452 [Golgi apparatus] -> H+ [Golgi apparatus] + keratan sulfate II (core 2-linked) [Golgi apparatus] + PAP [Golgi apparatus]
   Genes: CHST7

183. (No2)
   5.4616e-08 prot_O60909 [extracellular] + pmet_HMR_7451 [Golgi apparatus] -> H+ [Golgi apparatus] + keratan sulfate II biosynthesis, precursor 10 [Golgi apparatus] + UDP [Golgi apparatus]
   Genes: B4GALT2

184. (No3)
   5.4616e-08 prot_O43286 [extracellular] + pmet_HMR_7451 [Golgi apparatus] -> H+ [Golgi apparatus] + keratan sulfate II biosynthesis, precursor 10 [Golgi apparatus] + UDP [Golgi apparatus]
   Genes: B4GALT5

185. (No4)
   5.4616e-08 prot_O60512 [extracellular] + pmet_HMR_7451 [Golgi apparatus] -> H+ [Golgi apparatus] + keratan sulfate II biosynthesis, precursor 10 [Golgi apparatus] + UDP [Golgi apparatus]
   Genes: B4GALT3

186. (No2)
   0.00029869 prot_O43505 [extracellular] + pmet_HMR_7449 [Golgi apparatus] -> H+ [Golgi apparatus] + keratan sulfate II biosynthesis, precursor 8 [Golgi apparatus] + UDP [Golgi apparatus]
   Genes: B4GAT1

187. (No3)
   0.00029869 prot_Q67FW5 [extracellular] + pmet_HMR_7449 [Golgi apparatus] -> H+ [Golgi apparatus] + keratan sulfate II biosynthesis, precursor 8 [Golgi apparatus] + UDP [Golgi apparatus]
   Genes: QTGAL

188. (No4)
   0.0015694 prot_Q9C0J1 [extracellular] + pmet_HMR_7449 [Golgi apparatus] -> H+ [Golgi apparatus] + keratan sulfate II biosynthesis, precursor 8 [Golgi apparatus] + UDP [Golgi apparatus]
   Genes: B3GNT4

189. (No5)
   0.00029869 prot_Q7Z7M8 [extracellular] + pmet_HMR_7449 [Golgi apparatus] -> H+ [Golgi apparatus] + keratan sulfate II biosynthesis, precursor 8 [Golgi apparatus] + UDP [Golgi apparatus]
   Genes: B3GNT8

190. (No6)
   0.0015694 prot_Q9Y2A9 [extracellular] + pmet_HMR_7449 [Golgi apparatus] -> H+ [Golgi apparatus] + keratan sulfate II biosynthesis, precursor 8 [Golgi apparatus] + UDP [Golgi apparatus]
   Genes: B3GNT3

191. (No2)
   5.4616e-08 prot_O60909 [extracellular] + pmet_HMR_7448 [Golgi apparatus] -> H+ [Golgi apparatus] + keratan sulfate II biosynthesis, precursor 7 [Golgi apparatus] + UDP [Golgi apparatus]
   Genes: B4GALT2

192. (No3)
   5.4616e-08 prot_O43286 [extracellular] + pmet_HMR_7448 [Golgi apparatus] -> H+ [Golgi apparatus] + keratan sulfate II biosynthesis, precursor 7 [Golgi apparatus] + UDP [Golgi apparatus]
   Genes: B4GALT5

193. (No4)
   5.4616e-08 prot_O60512 [extracellular] + pmet_HMR_7448 [Golgi apparatus] -> H+ [Golgi apparatus] + keratan sulfate II biosynthesis, precursor 7 [Golgi apparatus] + UDP [Golgi apparatus]
   Genes: B4GALT3

194. (No2)
   0.00029869 prot_O43505 [extracellular] + pmet_HMR_7446 [Golgi apparatus] -> H+ [Golgi apparatus] + keratan sulfate II biosynthesis, precursor 5 [Golgi apparatus] + UDP [Golgi apparatus]
   Genes: B4GAT1

195. (No3)
   0.00029869 prot_Q67FW5 [extracellular] + pmet_HMR_7446 [Golgi apparatus] -> H+ [Golgi apparatus] + keratan sulfate II biosynthesis, precursor 5 [Golgi apparatus] + UDP [Golgi apparatus]
   Genes: QTGAL

196. (No4)
   0.0015694 prot_Q9C0J1 [extracellular] + pmet_HMR_7446 [Golgi apparatus] -> H+ [Golgi apparatus] + keratan sulfate II biosynthesis, precursor 5 [Golgi apparatus] + UDP [Golgi apparatus]
   Genes: B3GNT4

197. (No5)
   0.00029869 prot_Q7Z7M8 [extracellular] + pmet_HMR_7446 [Golgi apparatus] -> H+ [Golgi apparatus] + keratan sulfate II biosynthesis, precursor 5 [Golgi apparatus] + UDP [Golgi apparatus]
   Genes: B3GNT8

198. (No6)
   0.0015694 prot_Q9Y2A9 [extracellular] + pmet_HMR_7446 [Golgi apparatus] -> H+ [Golgi apparatus] + keratan sulfate II biosynthesis, precursor 5 [Golgi apparatus] + UDP [Golgi apparatus]
   Genes: B3GNT3

199. (No2)
   5.4616e-08 prot_O60909 [extracellular] + pmet_HMR_7445 [Golgi apparatus] -> H+ [Golgi apparatus] + keratan sulfate II biosynthesis, precursor 4 [Golgi apparatus] + UDP [Golgi apparatus]
   Genes: B4GALT2

200. (No3)
   5.4616e-08 prot_O43286 [extracellular] + pmet_HMR_7445 [Golgi apparatus] -> H+ [Golgi apparatus] + keratan sulfate II biosynthesis, precursor 4 [Golgi apparatus] + UDP [Golgi apparatus]
   Genes: B4GALT5

201. (No4)
   5.4616e-08 prot_O60512 [extracellular] + pmet_HMR_7445 [Golgi apparatus] -> H+ [Golgi apparatus] + keratan sulfate II biosynthesis, precursor 4 [Golgi apparatus] + UDP [Golgi apparatus]
   Genes: B4GALT3

202. (No2)
   0.00029869 prot_O43505 [extracellular] + pmet_HMR_7444 [Golgi apparatus] -> H+ [Golgi apparatus] + keratan sulfate II biosynthesis, precursor 3 [Golgi apparatus] + UDP [Golgi apparatus]
   Genes: B4GAT1

203. (No3)
   0.00029869 prot_Q67FW5 [extracellular] + pmet_HMR_7444 [Golgi apparatus] -> H+ [Golgi apparatus] + keratan sulfate II biosynthesis, precursor 3 [Golgi apparatus] + UDP [Golgi apparatus]
   Genes: QTGAL

204. (No4)
   0.0015694 prot_Q9C0J1 [extracellular] + pmet_HMR_7444 [Golgi apparatus] -> H+ [Golgi apparatus] + keratan sulfate II biosynthesis, precursor 3 [Golgi apparatus] + UDP [Golgi apparatus]
   Genes: B3GNT4

205. (No5)
   0.00029869 prot_Q7Z7M8 [extracellular] + pmet_HMR_7444 [Golgi apparatus] -> H+ [Golgi apparatus] + keratan sulfate II biosynthesis, precursor 3 [Golgi apparatus] + UDP [Golgi apparatus]
   Genes: B3GNT8

206. (No6)
   0.0015694 prot_Q9Y2A9 [extracellular] + pmet_HMR_7444 [Golgi apparatus] -> H+ [Golgi apparatus] + keratan sulfate II biosynthesis, precursor 3 [Golgi apparatus] + UDP [Golgi apparatus]
   Genes: B3GNT3

207. (No2)
   5.4616e-08 prot_O60909 [extracellular] + pmet_HMR_7443 [Golgi apparatus] -> H+ [Golgi apparatus] + keratan sulfate II biosynthesis, precursor 2 [Golgi apparatus] + UDP [Golgi apparatus]
   Genes: B4GALT2

208. (No3)
   5.4616e-08 prot_O43286 [extracellular] + pmet_HMR_7443 [Golgi apparatus] -> H+ [Golgi apparatus] + keratan sulfate II biosynthesis, precursor 2 [Golgi apparatus] + UDP [Golgi apparatus]
   Genes: B4GALT5

209. (No4)
   5.4616e-08 prot_O60512 [extracellular] + pmet_HMR_7443 [Golgi apparatus] -> H+ [Golgi apparatus] + keratan sulfate II biosynthesis, precursor 2 [Golgi apparatus] + UDP [Golgi apparatus]
   Genes: B4GALT3

210. (No2)
   0.00047081 prot_Q11206 [extracellular] + pmet_HMR_7442 [Golgi apparatus] -> CMP [Golgi apparatus] + H+ [Golgi apparatus] + keratan sulfate II biosynthesis, precursor 1 [Golgi apparatus]
   Genes: ST3GAL4

211. (No3)
   8.6806e-06 prot_Q16842 [extracellular] + pmet_HMR_7442 [Golgi apparatus] -> CMP [Golgi apparatus] + H+ [Golgi apparatus] + keratan sulfate II biosynthesis, precursor 1 [Golgi apparatus]
   Genes: ST3GAL2

212. (arm)
   core 4 + 2 UDP-galactose -> pmet_HMR_7471  (Golgi apparatus)
   Genes: B4GALT1 or B4GALT2 or B4GALT5 or B4GALT3

213. (No1)
   1.0923e-07 prot_P15291 [extracellular] + pmet_HMR_7471 [Golgi apparatus] -> 2 H+ [Golgi apparatus] + keratan sulfate II (core 4-linked), biosynthesis, precursor 1 [Golgi apparatus] + 2 UDP [Golgi apparatus]
   Genes: B4GALT1

214. (arm)
   CMP-N-acetylneuraminate + keratan sulfate II (core 4-linked), biosynthesis, precursor 1 -> pmet_HMR_7472  (Golgi apparatus)
   Genes: ST3GAL1 or ST3GAL4 or ST3GAL2

215. (No1)
   8.6806e-06 prot_Q11201 [extracellular] + pmet_HMR_7472 [Golgi apparatus] -> CMP [Golgi apparatus] + H+ [Golgi apparatus] + keratan sulfate II (core 4-linked), biosynthesis, precursor 2 [Golgi apparatus]
   Genes: ST3GAL1

216. (arm)
   keratan sulfate II (core 4-linked), biosynthesis, precursor 2 + UDP-N-acetylglucosamine -> pmet_HMR_7473  (Golgi apparatus)
   Genes: B3GNT2 or B4GAT1 or QTGAL or B3GNT4 or B3GNT8 or B3GNT3

217. (No1)
   0.0015694 prot_Q9NY97 [extracellular] + pmet_HMR_7473 [Golgi apparatus] -> H+ [Golgi apparatus] + keratan sulfate II (core 4-linked), biosynthesis, precursor 3 [Golgi apparatus] + UDP [Golgi apparatus]
   Genes: B3GNT2

218. (arm)
   keratan sulfate II (core 4-linked), biosynthesis, precursor 3 + UDP-galactose -> pmet_HMR_7474  (Golgi apparatus)
   Genes: B4GALT1 or B4GALT2 or B4GALT5 or B4GALT3

219. (No1)
   5.4616e-08 prot_P15291 [extracellular] + pmet_HMR_7474 [Golgi apparatus] -> H+ [Golgi apparatus] + keratan sulfate II (core 4-linked), biosynthesis, precursor 4 [Golgi apparatus] + UDP [Golgi apparatus]
   Genes: B4GALT1

220. (arm)
   keratan sulfate II (core 4-linked), biosynthesis, precursor 4 + UDP-N-acetylglucosamine -> pmet_HMR_7475  (Golgi apparatus)
   Genes: B3GNT2 or B4GAT1 or QTGAL or B3GNT4 or B3GNT8 or B3GNT3

221. (No1)
   0.0015694 prot_Q9NY97 [extracellular] + pmet_HMR_7475 [Golgi apparatus] -> H+ [Golgi apparatus] + keratan sulfate II (core 4-linked), biosynthesis, precursor 5 [Golgi apparatus] + UDP [Golgi apparatus]
   Genes: B3GNT2

222. (No1)
   keratan sulfate II (core 4-linked), biosynthesis, precursor 5 [Golgi apparatus] + PAPS [Golgi apparatus] + 0.00053419 prot_Q9Y4C5 [extracellular] -> H+ [Golgi apparatus] + keratan sulfate II (core 4-linked), biosynthesis, precursor 6 [Golgi apparatus] + PAP [Golgi apparatus]
   Genes: CHST2

223. (arm)
   keratan sulfate II (core 4-linked), biosynthesis, precursor 6 + UDP-galactose -> pmet_HMR_7477  (Golgi apparatus)
   Genes: B4GALT1 or B4GALT2 or B4GALT5 or B4GALT3

224. (No1)
   5.4616e-08 prot_P15291 [extracellular] + pmet_HMR_7477 [Golgi apparatus] -> H+ [Golgi apparatus] + keratan sulfate II (core 4-linked), biosynthesis, precursor 7 [Golgi apparatus] + UDP [Golgi apparatus]
   Genes: B4GALT1

225. (arm)
   keratan sulfate II (core 4-linked), biosynthesis, precursor 7 + UDP-N-acetylglucosamine -> pmet_HMR_7478  (Golgi apparatus)
   Genes: B3GNT2 or B4GAT1 or QTGAL or B3GNT4 or B3GNT8 or B3GNT3

226. (No1)
   0.0015694 prot_Q9NY97 [extracellular] + pmet_HMR_7478 [Golgi apparatus] -> H+ [Golgi apparatus] + keratan sulfate II (core 4-linked), biosynthesis, precursor 8 [Golgi apparatus] + UDP [Golgi apparatus]
   Genes: B3GNT2

227. (No1)
   keratan sulfate II (core 4-linked), biosynthesis, precursor 8 [Golgi apparatus] + PAPS [Golgi apparatus] + 0.00053419 prot_Q9Y4C5 [extracellular] -> H+ [Golgi apparatus] + keratan sulfate II (core 4-linked), biosynthesis, precursor 9 [Golgi apparatus] + PAP [Golgi apparatus]
   Genes: CHST2

228. (arm)
   keratan sulfate II (core 4-linked), biosynthesis, precursor 9 + UDP-galactose -> pmet_HMR_7480  (Golgi apparatus)
   Genes: B4GALT1 or B4GALT2 or B4GALT5 or B4GALT3

229. (No1)
   5.4616e-08 prot_P15291 [extracellular] + pmet_HMR_7480 [Golgi apparatus] -> H+ [Golgi apparatus] + keratan sulfate II (core 4-linked), biosynthesis, precursor 10 [Golgi apparatus] + UDP [Golgi apparatus]
   Genes: B4GALT1

230. (arm)
   keratan sulfate II (core 4-linked), biosynthesis, precursor 10 + PAPS -> pmet_HMR_7481  (Golgi apparatus)
   Genes: CHST3 or CHST7

231. (No1)
   1.0769 prot_Q7LGC8 [extracellular] + pmet_HMR_7481 [Golgi apparatus] -> H+ [Golgi apparatus] + keratan sulfate II (core 4-linked) [Golgi apparatus] + PAP [Golgi apparatus]
   Genes: CHST3

232. (No2)
   1.0769 prot_Q9NS84 [extracellular] + pmet_HMR_7481 [Golgi apparatus] -> H+ [Golgi apparatus] + keratan sulfate II (core 4-linked) [Golgi apparatus] + PAP [Golgi apparatus]
   Genes: CHST7

233. (No2)
   5.4616e-08 prot_O60909 [extracellular] + pmet_HMR_7480 [Golgi apparatus] -> H+ [Golgi apparatus] + keratan sulfate II (core 4-linked), biosynthesis, precursor 10 [Golgi apparatus] + UDP [Golgi apparatus]
   Genes: B4GALT2

234. (No3)
   5.4616e-08 prot_O43286 [extracellular] + pmet_HMR_7480 [Golgi apparatus] -> H+ [Golgi apparatus] + keratan sulfate II (core 4-linked), biosynthesis, precursor 10 [Golgi apparatus] + UDP [Golgi apparatus]
   Genes: B4GALT5

235. (No4)
   5.4616e-08 prot_O60512 [extracellular] + pmet_HMR_7480 [Golgi apparatus] -> H+ [Golgi apparatus] + keratan sulfate II (core 4-linked), biosynthesis, precursor 10 [Golgi apparatus] + UDP [Golgi apparatus]
   Genes: B4GALT3

236. (No2)
   0.00029869 prot_O43505 [extracellular] + pmet_HMR_7478 [Golgi apparatus] -> H+ [Golgi apparatus] + keratan sulfate II (core 4-linked), biosynthesis, precursor 8 [Golgi apparatus] + UDP [Golgi apparatus]
   Genes: B4GAT1

237. (No3)
   0.00029869 prot_Q67FW5 [extracellular] + pmet_HMR_7478 [Golgi apparatus] -> H+ [Golgi apparatus] + keratan sulfate II (core 4-linked), biosynthesis, precursor 8 [Golgi apparatus] + UDP [Golgi apparatus]
   Genes: QTGAL

238. (No4)
   0.0015694 prot_Q9C0J1 [extracellular] + pmet_HMR_7478 [Golgi apparatus] -> H+ [Golgi apparatus] + keratan sulfate II (core 4-linked), biosynthesis, precursor 8 [Golgi apparatus] + UDP [Golgi apparatus]
   Genes: B3GNT4

239. (No5)
   0.00029869 prot_Q7Z7M8 [extracellular] + pmet_HMR_7478 [Golgi apparatus] -> H+ [Golgi apparatus] + keratan sulfate II (core 4-linked), biosynthesis, precursor 8 [Golgi apparatus] + UDP [Golgi apparatus]
   Genes: B3GNT8

240. (No6)
   0.0015694 prot_Q9Y2A9 [extracellular] + pmet_HMR_7478 [Golgi apparatus] -> H+ [Golgi apparatus] + keratan sulfate II (core 4-linked), biosynthesis, precursor 8 [Golgi apparatus] + UDP [Golgi apparatus]
   Genes: B3GNT3

241. (No2)
   5.4616e-08 prot_O60909 [extracellular] + pmet_HMR_7477 [Golgi apparatus] -> H+ [Golgi apparatus] + keratan sulfate II (core 4-linked), biosynthesis, precursor 7 [Golgi apparatus] + UDP [Golgi apparatus]
   Genes: B4GALT2

242. (No3)
   5.4616e-08 prot_O43286 [extracellular] + pmet_HMR_7477 [Golgi apparatus] -> H+ [Golgi apparatus] + keratan sulfate II (core 4-linked), biosynthesis, precursor 7 [Golgi apparatus] + UDP [Golgi apparatus]
   Genes: B4GALT5

243. (No4)
   5.4616e-08 prot_O60512 [extracellular] + pmet_HMR_7477 [Golgi apparatus] -> H+ [Golgi apparatus] + keratan sulfate II (core 4-linked), biosynthesis, precursor 7 [Golgi apparatus] + UDP [Golgi apparatus]
   Genes: B4GALT3

244. (No2)
   0.00029869 prot_O43505 [extracellular] + pmet_HMR_7475 [Golgi apparatus] -> H+ [Golgi apparatus] + keratan sulfate II (core 4-linked), biosynthesis, precursor 5 [Golgi apparatus] + UDP [Golgi apparatus]
   Genes: B4GAT1

245. (No3)
   0.00029869 prot_Q67FW5 [extracellular] + pmet_HMR_7475 [Golgi apparatus] -> H+ [Golgi apparatus] + keratan sulfate II (core 4-linked), biosynthesis, precursor 5 [Golgi apparatus] + UDP [Golgi apparatus]
   Genes: QTGAL

246. (No4)
   0.0015694 prot_Q9C0J1 [extracellular] + pmet_HMR_7475 [Golgi apparatus] -> H+ [Golgi apparatus] + keratan sulfate II (core 4-linked), biosynthesis, precursor 5 [Golgi apparatus] + UDP [Golgi apparatus]
   Genes: B3GNT4

247. (No5)
   0.00029869 prot_Q7Z7M8 [extracellular] + pmet_HMR_7475 [Golgi apparatus] -> H+ [Golgi apparatus] + keratan sulfate II (core 4-linked), biosynthesis, precursor 5 [Golgi apparatus] + UDP [Golgi apparatus]
   Genes: B3GNT8

248. (No6)
   0.0015694 prot_Q9Y2A9 [extracellular] + pmet_HMR_7475 [Golgi apparatus] -> H+ [Golgi apparatus] + keratan sulfate II (core 4-linked), biosynthesis, precursor 5 [Golgi apparatus] + UDP [Golgi apparatus]
   Genes: B3GNT3

249. (No2)
   5.4616e-08 prot_O60909 [extracellular] + pmet_HMR_7474 [Golgi apparatus] -> H+ [Golgi apparatus] + keratan sulfate II (core 4-linked), biosynthesis, precursor 4 [Golgi apparatus] + UDP [Golgi apparatus]
   Genes: B4GALT2

250. (No3)
   5.4616e-08 prot_O43286 [extracellular] + pmet_HMR_7474 [Golgi apparatus] -> H+ [Golgi apparatus] + keratan sulfate II (core 4-linked), biosynthesis, precursor 4 [Golgi apparatus] + UDP [Golgi apparatus]
   Genes: B4GALT5

251. (No4)
   5.4616e-08 prot_O60512 [extracellular] + pmet_HMR_7474 [Golgi apparatus] -> H+ [Golgi apparatus] + keratan sulfate II (core 4-linked), biosynthesis, precursor 4 [Golgi apparatus] + UDP [Golgi apparatus]
   Genes: B4GALT3

252. (No2)
   0.00029869 prot_O43505 [extracellular] + pmet_HMR_7473 [Golgi apparatus] -> H+ [Golgi apparatus] + keratan sulfate II (core 4-linked), biosynthesis, precursor 3 [Golgi apparatus] + UDP [Golgi apparatus]
   Genes: B4GAT1

253. (No3)
   0.00029869 prot_Q67FW5 [extracellular] + pmet_HMR_7473 [Golgi apparatus] -> H+ [Golgi apparatus] + keratan sulfate II (core 4-linked), biosynthesis, precursor 3 [Golgi apparatus] + UDP [Golgi apparatus]
   Genes: QTGAL

254. (No4)
   0.0015694 prot_Q9C0J1 [extracellular] + pmet_HMR_7473 [Golgi apparatus] -> H+ [Golgi apparatus] + keratan sulfate II (core 4-linked), biosynthesis, precursor 3 [Golgi apparatus] + UDP [Golgi apparatus]
   Genes: B3GNT4

255. (No5)
   0.00029869 prot_Q7Z7M8 [extracellular] + pmet_HMR_7473 [Golgi apparatus] -> H+ [Golgi apparatus] + keratan sulfate II (core 4-linked), biosynthesis, precursor 3 [Golgi apparatus] + UDP [Golgi apparatus]
   Genes: B3GNT8

256. (No6)
   0.0015694 prot_Q9Y2A9 [extracellular] + pmet_HMR_7473 [Golgi apparatus] -> H+ [Golgi apparatus] + keratan sulfate II (core 4-linked), biosynthesis, precursor 3 [Golgi apparatus] + UDP [Golgi apparatus]
   Genes: B3GNT3

257. (No2)
   0.00047081 prot_Q11206 [extracellular] + pmet_HMR_7472 [Golgi apparatus] -> CMP [Golgi apparatus] + H+ [Golgi apparatus] + keratan sulfate II (core 4-linked), biosynthesis, precursor 2 [Golgi apparatus]
   Genes: ST3GAL4

258. (No3)
   8.6806e-06 prot_Q16842 [extracellular] + pmet_HMR_7472 [Golgi apparatus] -> CMP [Golgi apparatus] + H+ [Golgi apparatus] + keratan sulfate II (core 4-linked), biosynthesis, precursor 2 [Golgi apparatus]
   Genes: ST3GAL2

259. (No2)
   1.0923e-07 prot_O60909 [extracellular] + pmet_HMR_7471 [Golgi apparatus] -> 2 H+ [Golgi apparatus] + keratan sulfate II (core 4-linked), biosynthesis, precursor 1 [Golgi apparatus] + 2 UDP [Golgi apparatus]
   Genes: B4GALT2

260. (No3)
   1.0923e-07 prot_O43286 [extracellular] + pmet_HMR_7471 [Golgi apparatus] -> 2 H+ [Golgi apparatus] + keratan sulfate II (core 4-linked), biosynthesis, precursor 1 [Golgi apparatus] + 2 UDP [Golgi apparatus]
   Genes: B4GALT5

261. (No4)
   1.0923e-07 prot_O60512 [extracellular] + pmet_HMR_7471 [Golgi apparatus] -> 2 H+ [Golgi apparatus] + keratan sulfate II (core 4-linked), biosynthesis, precursor 1 [Golgi apparatus] + 2 UDP [Golgi apparatus]
   Genes: B4GALT3

Subsystem: Keratan sulfate biosynthesis